Cardiolipin Biosynthesis CL(20:2(11Z,14Z)/14:0/18:2(9Z,12Z)/18:1(9Z)) (SMP0671529)

Organism: Rattus norvegicus
Category: Metabolite Pathway / Metabolic
Propagated by homology from SMP0228906

Description:
Cardiolipin (CL) is an important component of the inner mitochondrial membrane where it constitutes about 20% of the total lipid composition. It is essential for the optimal function of numerous enzymes that are involved in mitochondrial energy metabolism (Wikipedia). Cardiolipin biosynthesis occurs mainly in the mitochondria, but there also exists an alternative synthesis route for CDP-diacylglycerol that takes place in the endoplasmic reticulum. This second route may supplement this pathway. All membrane-localized enzymes are coloured dark green in the image. First, dihydroxyacetone phosphate (or glycerone phosphate) from glycolysis is used by the cytosolic enzyme glycerol-3-phosphate dehydrogenase [NAD(+)] to synthesize sn-glycerol 3-phosphate. Second, the mitochondrial outer membrane enzyme glycerol-3-phosphate acyltransferase esterifies an acyl-group to the sn-1 position of sn-glycerol 3-phosphate to form 1-acyl-sn-glycerol 3-phosphate (lysophosphatidic acid or LPA). Third, the enzyme 1-acyl-sn-glycerol-3-phosphate acyltransferase converts LPA into phosphatidic acid (PA or 1,2-diacyl-sn-glycerol 3-phosphate) by esterifying an acyl-group to the sn-2 position of the glycerol backbone. PA is then transferred to the inner mitochondrial membrane to continue cardiolipin synthesis. Fourth, magnesium-dependent phosphatidate cytidylyltransferase catalyzes the conversion of PA into CDP-diacylglycerol. Fifth, CDP-diacylglycerol--glycerol-3-phosphate 3-phosphatidyltransferase synthesizes phosphatidylglycerophosphate (PGP). Sixth, phosphatidylglycerophosphatase and protein-tyrosine phosphatase dephosphorylates PGP to form phosphatidylglycerol (PG). Last, cardiolipin synthase catalyzes the synthesis of cardiolipin by transferring a phosphatidyl group from a second CDP-diacylglycerol to PG. It requires a divalent metal cation cofactor.

References:
PMID 15057822, PMID 22673903, PMID 15489334, PMID 15632090